Cardiolipin Biosynthesis CL(15:1(11Z)/16:1(11Z)/16:1(11Z)/23:1(11Z)) (PW012046)

Organism: Saccharomyces cerevisiae S288C
Source: YMDB

Proteins
Probable 1-acyl-sn-glycerol-3-phosphate acyltransferase (SLC1, YDL052C, P33333); Glycerol-3-phosphate O-acyltransferase 1 (GPT1, YBL011W, P32784); Glycerol-3-phosphate O-acyltransferase 2 (GPT2, YKR067W, P36148); Lysophospholipid acyltransferase (ALE1, YOR175C, Q08548); CDP-diacylglycerol--glycerol-3-phosphate 3-phosphatidyltransferase (PGS1, YCL004W, P25578); Phosphatidate cytidylyltransferase (CDS1, YBR029C, P38221); Cardiolipin synthase (CRD1, YDL142C, Q07560); Lipase 5 (TGL5, YOR081C, Q12043); Lipase 4 (TGL4, YKR089C, P36165); Phosphatidylglycerophosphatase GEP4, mitochondrial (GEP4, YHR100C, P38812); Taz1p (N1NWI7); Cld1p (N1P9W4); Mitochondrial distribution and morphology protein 35 (MDM35, YKL053C-A, O60200); Mitochondrial distribution and morphology protein 10 (MDM10, YAL010C, P18409); Maintenance of mitochondrial morphology protein 1 (MMM1, YLL006W, P41800); Mitochondrial distribution and morphology protein 34 (MDM34, YGL219C, P53083); Phosphatidate cytidylyltransferase, mitochondrial (TAM41, YGR046W, P53230); Protein UPS1, mitochondrial (UPS1, YLR193C, Q05776); Lysophosphatidic acid:oleoyl-CoA acyltransferase 1 (LOA1, YPR139C, Q06508); Mitochondrial distribution and morphology protein 12 (MDM12, YOL009C, Q92328)

Metabolites
Coenzyme A; Glycerol 3-phosphate; Pyrophosphate; LPA(16:0/0:0); Cytidine triphosphate; Palmityl-CoA; Dihydroxyacetone phosphate; Cytidine monophosphate; NADPH; NADP; hexadec-2-enoyl-CoA; palmitoyl-CoA; hydron; water; phosphate; PA(16:0/16:1(9Z)); CL(15:1(11Z)/16:1(11Z)/16:1(11Z)/23:1(11Z)); 1-MLCL(0:0/16:0/16:0/16:0); 2-MLCL(16:0/16:0/16:0/0:0); CDP-DG(15:1(11Z)/16:1(11Z)); CDP-DG(16:1(11Z)/23:1(11Z)); PA(15:1(11Z)/16:1(11Z)); PGP(15:1(11Z)/16:1(11Z)); PG(15:1(11Z)/16:1(11Z)); Glycerone phosphate

Reactions of these enzymes among the pathway's metabolites
1. PA(15:1(11Z)/16:1(11Z)) + Hydrogen Ion + Cytidine triphosphate => Pyrophosphate + CDP-DG(15:1(11Z)/16:1(11Z)); enzyme: Phosphatidate cytidylyltransferase (CDS1), Phosphatidate cytidylyltransferase, mitochondrial (TAM41)
2. CDP-DG(15:1(11Z)/16:1(11Z)) + Glycerol 3-phosphate => PGP(15:1(11Z)/16:1(11Z)) + Hydrogen Ion + Cytidine monophosphate; enzyme: CDP-diacylglycerol--glycerol-3-phosphate 3-phosphatidyltransferase (PGS1)
3. PGP(15:1(11Z)/16:1(11Z)) + Water => Phosphate + PG(15:1(11Z)/16:1(11Z)); enzyme: Phosphatidylglycerophosphatase GEP4, mitochondrial (GEP4)
4. PG(15:1(11Z)/16:1(11Z)) + CDP-DG(16:1(11Z)/23:1(11Z)) => Cytidine monophosphate + Hydrogen Ion + CL(15:1(11Z)/16:1(11Z)/16:1(11Z)/23:1(11Z)); enzyme: Cardiolipin synthase (CRD1)
5. CL(15:1(11Z)/16:1(11Z)/16:1(11Z)/23:1(11Z)) => 1-MLCL(0:0/16:0/16:0/16:0); enzyme: Cld1p (N1P9W4)
6. 2-MLCL(16:0/16:0/16:0/0:0) => CL(15:1(11Z)/16:1(11Z)/16:1(11Z)/23:1(11Z)); enzyme: Taz1p (N1NWI7)